43771.9 (emmamglass/PATHGENN): phytyl diphosphate biosynthesis
Organism: Corynebacterium urealyticum
3 reactions and 1 gene.
The model file names no subsystems; reactions are grouped by the subsystem or pathway that their identifiers have in BiGG, VMH, KEGG or MetaCyc, so a group may be only a fragment of its pathway.
Gene identifiers with a prefix, such as hhk:HH1059_06380, appear to be sequence matches in KEGG and can belong to other species.

reaction | equation | compartment | EC | gene rule | PMID
RXN-7658 | NADPH + H+ + Geranylgeranyl diphosphate ⇌ Dihydrogeranylgeranyl diphosphate + NADP | cytosol | 1.3.1.- | hhk:HH1059_06380 | -
RXN-7659 | NADPH + H+ + Dihydrogeranylgeranyl diphosphate ⇌ NADP + Tetrahydrogeranylgeranyl diphosphate | cytosol | 1.3.1.- | hhk:HH1059_06380 | -
RXN-7660 | Tetrahydrogeranylgeranyl diphosphate + NADPH + H+ ⇌ Phytyl diphosphate + NADP | cytosol | 1.3.1.- | hhk:HH1059_06380 | -